Glutathione metabolism in Ligilactobacillus agilis
Subsystem of Lactobacillus agilis strain La3 (Tjmoutinho/Lactobacillus), a genome-scale metabolic model of Ligilactobacillus agilis. It holds 4 reactions and 4 genes.
The model file names no subsystems; reactions are grouped by the subsystem or pathway that their identifiers have in BiGG, VMH, KEGG or MetaCyc, so a group may be only a fragment of its pathway.

1. L-cysteinylglycine dipeptidase, EC 3.4.11.1, 3.4.11.2, 3.4.11.23
   H2O + Cys-Gly ⇌ Glycine + L-Cysteine  (cytosol)
   Genes: 1601_._9_._peg_._14 or 1601_._9_._peg_._1107

2. L-Glutamate:L-cysteine gamma-ligase (ADP-forming), EC 6.3.2.2
   ATP + L-Glutamate + L-Cysteine → ADP + Phosphate + H+ + gamma-Glutamylcysteine  (cytosol)
   Genes: 1601_._9_._peg_._519

3. glutathione gamma-glutamylaminopeptidase, EC 2.3.2.2, 3.4.19.13
   L-Glutamate + Cys-Gly → H2O + GSH  (cytosol)

4. Thiosulfate:thiol sulfurtransferase, EC 2.8.1.3
   2 GSH + H2S2O3 ⇌ H+ + Sulfite + Oxidized glutathione + H2S  (cytosol)
   Genes: 1601_._9_._peg_._1155

Genes: 1601_._9_._peg_._519, 1601_._9_._peg_._14, 1601_._9_._peg_._1107, 1601_._9_._peg_._1155